brassinolide biosynthesis II in an organism or community that the file does not name
Subsystem of Mada106 (Talon-Jost/SynCom), a genome-scale metabolic model of an organism or community that the file does not name. It holds 18 reactions and 1 gene.

1. 3beta-Hydroxyandrost-5-en-17-one:NAD+ 3-oxidoreductase/delta5-delta-4 isomerase (rxn01337_c0), EC 5.3.3.1
   NAD + DHA ⇌ H+ + NADH + Androstenedione  (cytosol)
   Genes: gnl_DSMZ_unitig_0_quiver_consensus_124192_122753

2. 3beta-Hydroxyandrost-5-en-17-one:NADP+ 3-oxidoreductase (rxn01339_c0), EC 5.3.3.1
   NADP + DHA ⇌ H+ + NADPH + Androstenedione  (cytosol)
   Genes: gnl_DSMZ_unitig_0_quiver_consensus_124192_122753

3. Pregnenolone:NAD+ 3-oxidoreductase (rxn01586_c0), EC 5.3.3.1
   NAD + Pregnenolone ⇌ H+ + NADH + Progesterone  (cytosol)
   Genes: gnl_DSMZ_unitig_0_quiver_consensus_124192_122753

4. Pregnenolone:NADP+ 3-oxidoreductase (rxn01587_c0), EC 5.3.3.1
   NADP + Pregnenolone ⇌ H+ + NADPH + Progesterone  (cytosol)
   Genes: gnl_DSMZ_unitig_0_quiver_consensus_124192_122753

5. Testosterone delta5-delat4-isomerase (rxn01809_c0), EC 5.3.3.1
   H+ + NADH + Testosterone ⇌ NAD + Androstenediol  (cytosol)
   Genes: gnl_DSMZ_unitig_0_quiver_consensus_124192_122753

6. Testosterone delta5-delat4-isomerase (rxn01810_c0), EC 5.3.3.1
   H+ + NADPH + Testosterone ⇌ NADP + Androstenediol  (cytosol)
   Genes: gnl_DSMZ_unitig_0_quiver_consensus_124192_122753

7. 3-Oxo-delta5-steroid delta5-delat4-isomerase (rxn01914_c0), EC 5.3.3.1
   3-Oxo-delta5-steroid ⇌ 3-Oxo-delta4-steroid  (cytosol)
   Genes: gnl_DSMZ_unitig_0_quiver_consensus_124192_122753

8. Cortisol delta5-delat4-isomerase (rxn02038_c0), EC 5.3.3.1
   H+ + NADH + Cortisol ⇌ NAD + 11beta,17alpha,21-Trihydroxypregnenolone  (cytosol)
   Genes: gnl_DSMZ_unitig_0_quiver_consensus_124192_122753

9. Cortisol delta5-delat4-isomerase (rxn02040_c0), EC 5.3.3.1
   H+ + NADPH + Cortisol ⇌ NADP + 11beta,17alpha,21-Trihydroxypregnenolone  (cytosol)
   Genes: gnl_DSMZ_unitig_0_quiver_consensus_124192_122753

10. 17alpha-Hydroxypregnenolone:NAD+ 3-oxidoreductase (rxn02385_c0), EC 5.3.3.1
   NAD + 17alpha-Hydroxypregnenolone ⇌ H+ + NADH + 17alpha-Hydroxyprogesterone  (cytosol)
   Genes: gnl_DSMZ_unitig_0_quiver_consensus_124192_122753

11. 17alpha-Hydroxypregnenolone:NADP+ 3-oxidoreductase (rxn02386_c0), EC 5.3.3.1
   NADP + 17alpha-Hydroxypregnenolone ⇌ H+ + NADPH + 17alpha-Hydroxyprogesterone  (cytosol)
   Genes: gnl_DSMZ_unitig_0_quiver_consensus_124192_122753

12. 21-Hydroxypregnenolone:NAD+ 3-oxidoreductase (rxn02905_c0), EC 5.3.3.1
   NAD + 21-Hydroxypregnenolone ⇌ H+ + NADH + DOC  (cytosol)
   Genes: gnl_DSMZ_unitig_0_quiver_consensus_124192_122753

13. 21-Hydroxypregnenolone:NADP+ 3-oxidoreductase (rxn02906_c0), EC 5.3.3.1
   NADP + 21-Hydroxypregnenolone ⇌ H+ + NADPH + DOC  (cytosol)
   Genes: gnl_DSMZ_unitig_0_quiver_consensus_124192_122753

14. 16alpha-Hydroxyandrost-4-ene-3,17-dione delta5-delat4-isomerase (rxn03198_c0), EC 5.3.3.1
   H+ + NADH + 4-Androsten-16alpha-ol-3,17-dione ⇌ NAD + 16alpha-Hydroxydehydroepiandrosterone  (cytosol)
   Genes: gnl_DSMZ_unitig_0_quiver_consensus_124192_122753

15. 16alpha-Hydroxyandrost-4-ene-3,17-dione delta5-delat4-isomerase (rxn03199_c0), EC 5.3.3.1
   H+ + NADPH + 4-Androsten-16alpha-ol-3,17-dione ⇌ NADP + 16alpha-Hydroxydehydroepiandrosterone  (cytosol)
   Genes: gnl_DSMZ_unitig_0_quiver_consensus_124192_122753

16. 11-Deoxycortisol delta5-delat4-isomerase (rxn03317_c0), EC 5.3.3.1
   H+ + NADH + Cortodoxone ⇌ NAD + 17alpha,21-Dihydroxypregnenolone  (cytosol)
   Genes: gnl_DSMZ_unitig_0_quiver_consensus_124192_122753

17. 11-Deoxycortisol delta5-delat4-isomerase (rxn03319_c0), EC 5.3.3.1
   H+ + NADPH + Cortodoxone ⇌ NADP + 17alpha,21-Dihydroxypregnenolone  (cytosol)
   Genes: gnl_DSMZ_unitig_0_quiver_consensus_124192_122753

18. Delta5-3-ketosteroid isomerase (rxn07271_c0), EC 5.3.3.1
   Campesterol ⇌ Campest-4-en-3beta-ol  (cytosol)
   Genes: gnl_DSMZ_unitig_0_quiver_consensus_124192_122753